One subsystem of Phenylobacterium-zucineum (paromita98/RECONSTRUCTION-OF-GENOME-SCALE-METABOLIC-MODEL), a genome-scale metabolic model of Phenylobacterium zucineum: 24 reactions and 7 genes.

- H2O + L-Cystine <=> Pyruvate + NH3 + Thiocysteine in the cytosol. L-Cystine L-Cysteine-lyase (deaminating) (EC 4.4.1.1, 4.2.1.15), encoded by NC_011144_1_1662120_1661029 or NC_011144_1_1838926_1840059 or NC_011144_1_3358402_3359433 or NC_011144_1_67492_68616.
- H2O + Selenomethionine <=> NH3 + 2-Oxobutyrate + Methaneselenol in the cytosol. Selenomethionine methanethiol-lyase (deaminating) (EC 4.4.1.1, 4.2.1.15), encoded by NC_011144_1_2050757_2049495 or NC_011144_1_3358402_3359433 or NC_011144_1_67492_68616.
- H2O + Selenocystathionine <=> NH3 + 2-Oxobutyrate + Selenocysteine in the cytosol. Selenocystathionine Lysteine-lyase (deaminating) (EC 4.4.1.1, 4.2.1.15), encoded by NC_011144_1_3358402_3359433 or NC_011144_1_67492_68616.
- Selenocysteine + O-Acetylhomoserine <=> H+ + Acetate + Selenocystathionine in the cytosol. O-Acetylhomoserine succinate-lyase (adding cysteine) (EC 2.5.1.48), encoded by NC_011144_1_67468_68616.
- O-Acetyl-L-homoserine + L-Cysteine <=> H+ + Acetate + Cystathionine in the cytosol. O-Acetyl-L-homoserine succinate-lyase (adding cysteine) (EC 2.5.1.48), encoded by NC_011144_1_67468_68616.
- H2O + Cystathionine => NH3 + 2-Oxobutyrate + L-Cysteine in the cytosol. L-cystathionine cysteine-lyase (deaminating; 2-oxobutanoate-forming) (EC 4.4.1.1, 4.2.1.15), encoded by NC_011144_1_3358402_3359433 or NC_011144_1_67492_68616.
- H2O + L-Cysteine => Pyruvate + H+ + NH3 + H2S in the cytosol. L-Cysteine hydrogen-sulfide-lyase (deaminating; pyruvate-forming) (EC 4.4.1.1, 4.2.1.15), encoded by NC_011144_1_1662120_1661029 or NC_011144_1_1838926_1840059 or NC_011144_1_3358402_3359433 or NC_011144_1_67492_68616.
- H+ + L-Serine + H2S <=> H2O + L-Cysteine in the cytosol. L-serine hydro-lyase (adding hydrogen sulfide, L-cysteine-forming) (EC 4.2.1.22, 4.2.1.21), encoded by NC_011144_1_66089_67426.
- H+ + Succinate + Cystathionine <=> L-Cysteine + O-Succinyl-L-homoserine in the cytosol. O-Succinyl-L-homoserine succinate-lyase (adding cysteine) (EC 2.5.1.48), encoded by NC_011144_1_67468_68616.
- L-Cysteine + O-Succinyl-L-homoserine <=> H+ + Succinate + (2R)-2-azaniumyl-4-{[(2R)-2-azaniumyl-2-carboxylatoethyl]sulfanyl}butanoate in the cytosol. O-Succinyl-L-homoserine succinate-lyase (adding cysteine) (EC 2.5.1.48), encoded by NC_011144_1_67468_68616.
- Selenocysteine + O-Succinylhomoserine <=> H+ + Succinate + Selenocystathionine in the cytosol. O4-succinyl-L-homoserine:L-selenocysteine Se-(3-amino-3-carboxypropyl)transferase (EC 2.5.1.48), encoded by NC_011144_1_67468_68616.
- H2S + O-Succinyl-L-homoserine <=> Succinate + Homocysteine in the cytosol. O4-succinyl-L-homoserine:hydrogen sulfide S-(3-amino-3-carboxypropyl)transferase (EC 2.5.1.48), encoded by NC_011144_1_67468_68616.
- L-Serine + Homocysteine <=> H2O + Cystathionine in the cytosol. L-Serine hydro-lyase (adding homocysteine) (EC 4.2.1.22, 4.2.1.21), encoded by NC_011144_1_66089_67426.
- H2O + Cystathionine => Pyruvate + NH3 + Homocysteine in the cytosol. Cystathionine L-homocysteine-lyase (deaminating) (EC 4.4.1.13, 4.4.1.6, 4.4.1.8), encoded by NC_011144_1_1662120_1661029 or NC_011144_1_1838926_1840059.
- L-Serine + Homocysteine <=> H2O + (2R)-2-azaniumyl-4-{[(2R)-2-azaniumyl-2-carboxylatoethyl]sulfanyl}butanoate in the cytosol. L-serine hydro-lyase (adding homocysteine; L-cystathionine-forming) (EC 4.2.1.22, 4.2.1.21), encoded by NC_011144_1_66089_67426.
- H2O + (2R)-2-azaniumyl-4-{[(2R)-2-azaniumyl-2-carboxylatoethyl]sulfanyl}butanoate => Pyruvate + NH3 + Homocysteine in the cytosol. L-cystathionine L-homocysteine-lyase (deaminating; pyruvate-forming) (EC 4.4.1.13, 4.4.1.6, 4.4.1.8), encoded by NC_011144_1_1662120_1661029 or NC_011144_1_1838926_1840059.
- H2O + Selenocystathionine => Pyruvate + NH3 + Selenohomocysteine in the cytosol. Selenocystathionine L-homocysteine-lyase (deaminating) (EC 4.4.1.13, 4.4.1.6, 4.4.1.8), encoded by NC_011144_1_1662120_1661029 or NC_011144_1_1838926_1840059.
- L-Serine + Selenohomocysteine <=> H2O + Selenocystathionine in the cytosol. L-Serine hydro-lyase (adding homocysteine) (EC 4.2.1.22, 4.2.1.21), encoded by NC_011144_1_66089_67426.
- Selenocysteine + O-Phosphorylhomoserine <=> H+ + Phosphate + Selenocystathionine in the cytosol. O-phosphorylhomoserine:selenocysteine Se-(3-amino-3-carboxypropyl)transferase (EC 2.5.1.48), encoded by NC_011144_1_67468_68616.
- MTTL + O-Succinyl-L-homoserine => H+ + L-Methionine + Succinate in the cytosol. O-succinylhomoserine lyase (methanethiol) (EC 2.5.1.48), encoded by NC_011144_1_67468_68616.
- O-Phospho-L-homoserine + Selenocysteine => Phosphate + Selenocystathionine in the cytosol. O-phosphorylhomoserine:selenocysteine Se-(3-amino-3-carboxypropyl)transferase (EC 2.5.1.48), encoded by NC_011144_1_67468_68616.
- H+ + H2O + S-Alkyl-L-cysteine => Pyruvate + NH3 + Alkyl thiol in the cytosol. S-Alkyl-L-cysteine alkylthiol-lyase (deaminating) (EC 4.4.1.13, 4.4.1.6, 4.4.1.8), encoded by NC_011144_1_1662120_1661029 or NC_011144_1_1838926_1840059.
- H+ + H2O + S-Aryl-L-cysteine => Pyruvate + NH3 + RSH in the cytosol. RS-CH2-CH(NH3+)COO- thiol-lyase (deaminating) (EC 4.4.1.13, 4.4.1.6, 4.4.1.8), encoded by NC_011144_1_1662120_1661029 or NC_011144_1_1838926_1840059.
- H2O + 2-Aminobut-2-enoate => NH3 + 2-Oxobutyrate in the cytosol. 2-Aminobut-2-enoate aminohydrolase (spontaneous) (EC 4.4.1.1, 4.2.1.15), encoded by NC_011144_1_2050757_2049495 or NC_011144_1_3358402_3359433 or NC_011144_1_67492_68616.

Subsystem: homocysteine and cysteine interconversion